Kiwi (AsaLap/PlantGEMs): Lysine degradation
Organism: an organism or community that the file does not name
8 reactions and 23 genes.

- 2 Acetyl-CoA ⇌ Acetoacetyl-CoA + CoA_c in the cytosol. acetyl-CoA C-acyltransferase, putative / 3-ketoacyl-CoA thiolase, putative (EC 2.3.1.16, 2.3.1.9), encoded by PSR98445 or PSR98359 or PSR86376 or PSR98445 or PSR98359 or PSR86376 or PSS06469 or PSS16075 or PSS24754 or PSR86376 or PSR98445 or PSR98359.
- Dihydrolipoamide + Glutaryl-CoA ⇌ CoA_c + S-Glutaryldihydrolipoamide in the cytosol. 2-oxoacid dehydrogenase family protein (EC 2.3.1.61), encoded by PSR96274 or PSS06124 or PSR85322 or PSR96274 or PSS04692 or PSR98415 or PSS06124.
- 2 Acetyl-CoA ⇌ Acetoacetyl-CoA + CoA_m in the mitochondrion. acetyl-CoA C-acyltransferase, putative / 3-ketoacyl-CoA thiolase, putative (EC 2.3.1.9), encoded by PSS06469 or PSS16075 or PSS24754.
- 2 Acetyl-CoA ⇌ Acetoacetyl-CoA + CoA in the compartment p. acetyl-CoA C-acyltransferase, putative / 3-ketoacyl-CoA thiolase, putative (EC 2.3.1.9), encoded by PSS06469 or PSS16075 or PSS24754.
- 2 Acetyl-CoA ⇌ CoA_x + Acetoacetyl-CoA in the compartment x. acetyl-CoA C-acyltransferase, putative / 3-ketoacyl-CoA thiolase, putative (EC 2.3.1.9), encoded by PSS06469 or PSS16075 or PSS24754.
- 2-Oxoadipate + Lipoamide → S-Glutaryldihydrolipoamide + CO2_c in the cytosol. 2-oxoglutarate dehydrogenase E1 component, putative / oxoglutarate decarboxylase, putative / alpha-ketoglutaric dehydrogenase, putative (EC 1.2.4.2), encoded by PSS32598 or PSS34551 or PSS34551 or PSS32598 or PSS34551 or PSS34551.
- Crotonoyl-CoA + H2O_x ⇌ (S)-3-Hydroxybutanoyl-CoA in the compartment x. enoyl-CoA hydratase/isomerase family protein (EC 4.2.1.17), encoded by PSS01513 or PSR85109 or PSR92575 or PSS20866 or PSR97890 or PSS09695 or PSS20866 or PSS01513 or PSR85109 or PSR92575.
- 3-Hydroxy-N6,N6,N6-trimethyl-L-lysine → 4-Trimethylammoniobutanal + Glycine_c in the cytosol. glycine hydroxymethyltransferase, putative / serine hydroxymethyltransferase, putative / serine/threonine aldolase, putative (EC 4.1.2.-), encoded by PSR98820 or PSS05013 or PSR95289 or PSS14414.

Genes: PSR98445, PSR98359, PSR86376, PSS06469, PSS16075, PSS24754, PSS32598, PSS34551, PSR96274, PSS06124, PSR85322, PSS04692, PSR98415, PSS01513, PSR85109, PSR92575, PSS20866, PSR97890, PSS09695, PSR98820, PSS05013, PSR95289, PSS14414